Monobactam biosynthesis - Geothrix sp. L227-G1
KEGG pathway get00261
Organism: Geothrix sp. L227-G1 (Prokaryotes > Bacteria > Acidobacteriota > Geothrix)
The steps and any description are KEGG's general ones. This genome's genes are matched to them by orthology.
Only part of this genome's gene assignments is listed here.
Class: Metabolism > Biosynthesis of other secondary metabolites

[Reactions]
* L-Aspartate => 4-Phospho-L-aspartate. ATP + L-Aspartate <=> ADP + 4-Phospho-L-aspartate (R00480, EC 2.7.2.4). Catalysed by aspartate kinase: lysC (QOZ81_000030); bifunctional aspartokinase / homoserine dehydrogenase 1: thrA (QOZ81_000378).
* Sulfate => Adenylyl sulfate. ATP + Sulfate <=> Diphosphate + Adenylyl sulfate (R00529, EC 2.7.7.4). Catalysed by sulfate adenylyltransferase subunit 2: cysD (QOZ81_000998).
* Pyruvate + L-Aspartate 4-semialdehyde => (2S,4S)-4-Hydroxy-2,3,4,5-tetrahydrodipicolinate. L-Aspartate 4-semialdehyde + Pyruvate <=> (2S,4S)-4-Hydroxy-2,3,4,5-tetrahydrodipicolinate + H2O (R10147, EC 4.3.3.7). Catalysed by 4-hydroxy-tetrahydrodipicolinate synthase: dapA (QOZ81_000032).
* (2S,4S)-4-Hydroxy-2,3,4,5-tetrahydrodipicolinate => 2,3,4,5-Tetrahydrodipicolinate. 2,3,4,5-Tetrahydrodipicolinate + NAD+ + H2O <=> (2S,4S)-4-Hydroxy-2,3,4,5-tetrahydrodipicolinate + NADH + H+ (R04198, EC 1.17.1.8). Catalysed by 4-hydroxy-tetrahydrodipicolinate reductase: QOZ81_000031.
* (2S,4S)-4-Hydroxy-2,3,4,5-tetrahydrodipicolinate => 2,3,4,5-Tetrahydrodipicolinate. 2,3,4,5-Tetrahydrodipicolinate + NADP+ + H2O <=> (2S,4S)-4-Hydroxy-2,3,4,5-tetrahydrodipicolinate + NADPH + H+ (R04199, EC 1.17.1.8). Catalysed by 4-hydroxy-tetrahydrodipicolinate reductase: QOZ81_000031.

[Other genes on the map]
* asd (QOZ81_000029): aspartate-semialdehyde dehydrogenase [K00133; EC 1.2.1.11]
